One subsystem of AGORA2 Escherichia coli DEC11C, a genome-scale metabolic model of Escherichia coli DEC11C, version 2.01: 34 reactions and 40 genes.

1. 3-hydroxycinnamate hydroxylase, EC 1.14.13.-
   3-hydroxycinnamic acid + H+ + NADH + O2 → 2,3-dihydroxicinnamic acid + H2O + NAD+  (cytosol)
   Genes: BD61_RS23565

2. 2,3-dihydroxycinnamate 1,2-dioxygenase, EC 1.13.11.16
   2,3-dihydroxicinnamic acid + O2 → H+ + 2-hydroxy-6-ketononatrienedioate  (cytosol)
   Genes: BD61_RS23560

3. 2-hydroxy-6-ketononotrienedioate hydrolase, EC 3.7.1.14
   H2O + 2-hydroxy-6-ketononatrienedioate → Fumarate + H+ + 2-Oxopent-4-enoate  (cytosol)
   Genes: BD61_RS23555

4. 2-oxopent-4-enoate hydratase, EC 4.2.1.80
   H2O + 2-Oxopent-4-enoate → 4-Hydroxy-2-oxopentanoate  (cytosol)
   Genes: BD61_RS23550 or WP_000160720.1

5. 4-hydroxy-2-oxopentanoate aldolase, EC 4.1.3.39
   4-Hydroxy-2-oxopentanoate → Acetaldehyde + Pyruvate  (cytosol)
   Genes: (WP_001013499.1 or BD61_RS23540) or (BD61_RS23540 or WP_001013499.1)

6. 3-(3-hydroxy-phenyl)propionate hydroxylase, EC 1.14.13.-
   3-(3-hydroxy-phenyl)propionate + H+ + NADH + O2 → 3-(2,3-Dihydroxyphenyl)propanoate + H2O + NAD+  (cytosol)
   Genes: BD61_RS23565

7. 2,3-dihydroxypheylpropionate 1,2-dioxygenase, EC 1.13.11.16
   3-(2,3-Dihydroxyphenyl)propanoate + O2 → H+ + 2-Hydroxy-6-oxonona-2,4-diene-1,9-dioate  (cytosol)
   Genes: BD61_RS23560

8. 2-hydroxy-6-ketonona-2,4-dienedioic acid hydrolase, EC 3.7.1.-
   H2O + 2-Hydroxy-6-oxonona-2,4-diene-1,9-dioate → H+ + 2-Oxopent-4-enoate + Succinate  (cytosol)
   Genes: BD61_RS23555

9. Cinnamate dioxygenase, EC 1.14.12.19, 1.14.12.-
   trans-Cinnamate + H+ + NADH + O2 → cis-3-(3-carboxyethenyl)-3,5-cyclohexadiene-1,2-diol + NAD+  (cytosol)
   Genes: BD61_RS11840 or BD61_RS11820

10. 2,3-dihydroxycinnamate dehydrogenase, EC 1.3.1.87
   cis-3-(3-carboxyethenyl)-3,5-cyclohexadiene-1,2-diol + NAD+ → 2,3-dihydroxicinnamic acid + H+ + NADH  (cytosol)
   Genes: BD61_RS11815

11. 3-deoxy-D-arabino-heptulosonate 7-phosphate synthetase, EC 4.1.2.15
   D-Erythrose 4-phosphate + H2O + Phosphoenolpyruvate → 2-Dehydro-3-deoxy-D-arabino-heptonate 7-phosphate + phosphate  (cytosol)
   Genes: unknown gene and (BD61_RS01575 or BD61_RS16375 or BD61_RS21525) and unknown gene

12. 3-dehydroquinate synthase, EC 4.2.3.4
   2-Dehydro-3-deoxy-D-arabino-heptonate 7-phosphate → 3-Dehydroquinate + phosphate  (cytosol)
   Genes: BD61_RS06915 or WP_000439850.1

13. 3-dehydroquinate dehydratase, irreversible, EC 4.2.1.10
   3-Dehydroquinate → 3-Dehydroshikimate + H2O  (cytosol)
   Genes: BD61_RS16435

14. shikimate dehydrogenase, EC 1.1.1.25
   3-Dehydroshikimate + H+ + NADPH ⇌ NADP+ + Shikimate  (cytosol)
   Genes: BD61_RS07360 or BD61_RS16440 or WP_000451238.1 or WP_000383460.1

15. shikimate:NAD+ 3-oxidoreductase
   NAD+ + Shikimate ⇌ 3-Dehydroshikimate + H+ + NADH  (cytosol)
   Genes: WP_000383460.1

16. shikimate kinase, EC 2.7.1.71
   ATP + Shikimate → ADP + H+ + Shikimate 5-phosphate  (cytosol)
   Genes: 868188.3.4150_1.peg

17. 3-phosphoshikimate 1-carboxyvinyltransferase, EC 2.5.1.19
   Phosphoenolpyruvate + Shikimate 5-phosphate ⇌ 5-O-(1-Carboxyvinyl)-3-phosphoshikimate + phosphate  (cytosol)
   Genes: 868188.3.1041_6.peg

18. chorismate synthase, EC 4.2.3.5
   5-O-(1-Carboxyvinyl)-3-phosphoshikimate → chorismate + phosphate  (cytosol)
   Genes: 868188.3.2854_9.peg

19. chorismate mutase, EC 5.4.99.5
   chorismate → Prephenate  (cytosol)
   Genes: 868188.3.5295_10_13.peg or 868188.3.5296_10_23.peg or 868188.3.550_10.peg

20. L-arogenate aminotransferase
   L-Arogenate + 2-Oxoglutarate ⇌ L-glutamate + Prephenate  (cytosol)
   Genes: WP_001297164.1 or BD61_RS08390

21. Phenylalanine Transaminase, EC 2.6.1.1, 2.6.1.42, 2.6.1.5, 2.6.1.57, 2.6.1.58, 2.6.1.9
   2-Oxoglutarate + L-phenylalanine ⇌ L-glutamate + keto-phenylpyruvate  (cytosol)
   Genes: 868188.3.1063_21.peg or 868188.3.1740_21.peg or 868188.3.2509_20.peg or 868188.3.4873_16.peg or 868188.3.5171_21.peg

22. Phenylpyruvate:Oxygen Oxidoreductase (Hydroxylating, Decarboxylating), EC 1.13.11.27
   O2 + keto-phenylpyruvate → 2-Hydroxyphenylacetate + CO2  (cytosol)
   Genes: BD61_RS02655 or BD61_RS02655

23. L-arogenate:2-oxoglutarate aminotransferase, EC 2.6.1.57
   L-Arogenate + Oxaloacetate ⇌ L-aspartate + Prephenate  (cytosol)
   Genes: 868188.3.1063_21.peg or 868188.3.1740_21.peg or 868188.3.2509_20.peg or 868188.3.4873_16.peg or 868188.3.5171_21.peg

24. prephenate dehydratase, EC 4.2.1.51
   H+ + Prephenate → CO2 + H2O + keto-phenylpyruvate  (cytosol)
   Genes: 868188.3.5295_10_13.peg

25. L-quinate:NADP+ 3-oxidoreductase
   NADP+ + Quinate ⇌ 3-Dehydroquinate + H+ + NADPH  (cytosol)
   Genes: WP_000383460.1

26. Quinate:NAD+ 5-oxidoreductase
   NAD+ + Quinate ⇌ 3-Dehydroquinate + H+ + NADH  (cytosol)
   Genes: WP_000383460.1

27. Melilotate 3-monooxygenase, EC 1.14.13.4
   H+ + Melilotate + NADH + O2 → 3-(2,3-Dihydroxyphenyl)propanoate + H2O + NAD+  (cytosol)
   Genes: BD61_RS23565

28. L-Phenylalanine Carboxy-Lyase, EC 4.1.1.28, 4.1.1.53
   H+ + L-phenylalanine → CO2 + 2-phenylethanamine  (cytosol)
   Genes: BD61_RS03975 or WP_001005579.1

29. Phenylpropanoate Dioxygenase, EC 1.14.12.19
   H+ + NADH + O2 + Phenylpropanoate → cis-3-(3-carboxyethyl)-3,5-cyclohexadiene-1,2-diol + NAD+  (cytosol)
   Genes: BD61_RS11840 or BD61_RS11820 or (BD61_RS0127330 and BD61_RS11810)

30. 2,3-dihydroxyphenylpropionate dehydrogenase, EC 1.3.1.87
   cis-3-(3-carboxyethyl)-3,5-cyclohexadiene-1,2-diol + NAD+ → 3-(2,3-Dihydroxyphenyl)propanoate + H+ + NADH  (cytosol)
   Genes: BD61_RS11815

31. Phenylacetaldehyde:NAD+ Oxidoreductase Phenylalanine Metabolism Styrene Degradation, EC 1.2.1.5
   H2O + NAD+ + phenylacetaldehyde → 2 H+ + NADH + phenylacetate  (cytosol)
   Genes: BD61_RS17980

32. Phenylacetate Coenzyme A Ligase, EC 6.2.1.30
   ATP + CoA + phenylacetate → AMP + phenylacetyl-CoA(4-) + Diphosphate  (cytosol)
   Genes: BD61_RS17920

33. predicted multicomponent oxygenase/reductase subunit for phenylacetic acid degradation, EC 1.14.13.149
   H2O + O2 + phenylacetyl-CoA(4-) → cis-dihydrodiol derivative of phenylacetyl-CoA  (cytosol)

34. Beta-ketoadipyl-CoA thiolase, EC 2.3.1.16
   CoA + cis-dihydrodiol derivative of phenylacetyl-CoA + H2O → Acetyl-CoA + 3-hydroxyadipyl-CoA  (cytosol)

Subsystem: Phenylalanine metabolism